2_gapfilling_blastp (AuReMe/MeneVal): L-lysine fermentation to acetate and butanoate
Organism: an organism or community that the file does not name
4 reactions and 10 genes.

1. Acetate kinase (ACETATEKIN-RXN)
   ATP + acetate ⇌ ADP + acetyl phosphate  (cytosol)
   Genes: (c4530) or (c2838)

2. Phosphate acetyltransferase (PHOSACETYLTRANS-RXN)
   phosphate + acetyl-CoA ⇌ CoA + acetyl phosphate  (cytosol)
   Genes: (c2983) or (c2840) or (c2988)

3. Probable acetyl-CoA acetyltransferase (ACETYL-COA-ACETYLTRANSFER-RXN)
   2 acetyl-CoA ⇌ CoA + acetoacetyl-CoA  (cytosol)
   Genes: (c4792) or (c3441) or (c2887) or (c2767)

4. L-Lysine 2,3-aminomutase (LYSINE-23-AMINOMUTASE-RXN)
   L-lysine → L-β-lysine  (cytosol)
   Genes: c5231

Genes: c4530, c2838, c4792, c3441, c2887, c2767, c5231, c2983, c2840, c2988